SRR9206372.asm1 (Gibbons-Lab/2021_microbiome_course_data): Nitrogen metabolism
Organism: an organism or community that the file does not name
5 reactions and 4 genes.
The model file names no subsystems; reactions are grouped by the subsystem or pathway that their identifiers have in BiGG, VMH, KEGG or MetaCyc, so a group may be only a fragment of its pathway.

1. Allantoinase, EC 3.5.2.5
   Allantoin + H2O => Allantoate + H+  (cytosol)
   Genes: k141_17_178

2. Glutamate dehydrogenase (NAD), EC 1.4.1.2, 1.4.1.3, 1.4.1.4
   L-Glutamate + H2O + NAD+ <=> 2-Oxoglutarate + 2 H+ + NADH + Ammonia  (cytosol)
   Genes: k141_7_38

3. Glycine cleavage system, cytosol, EC 1.4.4.2, 1.8.1.4, 2.1.2.10
   CO2 + 5,10-Methylenetetrahydrofolate + NADH + Ammonium => Glycine + NAD+ + 5,6,7,8-Tetrahydrofolate  (cytosol)
   Genes: k141_17_15

4. NADH:flavorubredoxin oxidoreductase, EC 1.7.1.14
   H+ + NADH + 2 Nitric oxide => H2O + Nitrous oxide + NAD+  (cytosol)
   Genes: k141_62_51

5. Ureidoglycolate hydrolase, EC 3.5.1.116, 3.5.3.19
   H2O + 2 H+ + (-)-Ureidoglycolate => CO2 + Glyoxylate + 2 Ammonium  (cytosol)

Genes: k141_17_178, k141_7_38, k141_17_15, k141_62_51